Energy Metabolism in an organism or community that the file does not name
Subsystem of NT5072 (franciscozorrilla/melanie_screen_GEMs), a genome-scale metabolic model of an organism or community that the file does not name. It holds 3 reactions and 1 gene.
The model file names no subsystems; reactions are grouped by the subsystem or pathway that their identifiers have in BiGG, VMH, KEGG or MetaCyc, so a group may be only a fragment of its pathway.

1. Flavodoxin : nadp reductase (FLNDPR2r)
   2 Flavodoxin reduced + H+ + NADH + 2 NADP+ <=> 2 Flavodoxin semi oxidized + NAD+ + 2 NADPH  (cytosol)

2. Rubredoxin oxidoreductase (RDXR)
   NADH + 2 Rubredoxin oxidized => H+ + NAD+ + 2 Rubredoxin reduced  (cytosol)
   Genes: NZ_JVGP01000037_1_140

3. Rubredoxin oxygen reductase (ROO)
   4 H+ + O2 + 4 Rubredoxin reduced => 2 H2O + 4 Rubredoxin oxidized  (cytosol)